# Cardiolipin Biosynthesis CL(18:4(6Z,9Z,12Z,15Z)/20:4(5Z,8Z,11Z,14Z)/18:0/18:4(6Z,9Z,12Z,15Z)) (SMP0249997, PW251762)

Organism: Homo sapiens
Category: Metabolite Pathway / Metabolic

## Summary
Cardiolipin (CL) is an important component of the inner mitochondrial membrane where it constitutes about 20% of the total lipid composition. It is essential for the optimal function of numerous enzymes that are involved in mitochondrial energy metabolism (Wikipedia). Cardiolipin biosynthesis occurs mainly in the mitochondria, but there also exists an alternative synthesis route for CDP-diacylglycerol that takes place in the endoplasmic reticulum. This second route may supplement this pathway. All membrane-localized enzymes are coloured dark green in the image. First, dihydroxyacetone phosphate (or glycerone phosphate) from glycolysis is used by the cytosolic enzyme glycerol-3-phosphate dehydrogenase [NAD(+)] to synthesize sn-glycerol 3-phosphate. Second, the mitochondrial outer membrane enzyme glycerol-3-phosphate acyltransferase esterifies an acyl-group to the sn-1 position of sn-glycerol 3-phosphate to form 1-acyl-sn-glycerol 3-phosphate (lysophosphatidic acid or LPA). Third, the enzyme 1-acyl-sn-glycerol-3-phosphate acyltransferase converts LPA into phosphatidic acid (PA or 1,2-diacyl-sn-glycerol 3-phosphate) by esterifying an acyl-group to the sn-2 position of the glycerol backbone. PA is then transferred to the inner mitochondrial membrane to continue cardiolipin synthesis. Fourth, magnesium-dependent phosphatidate cytidylyltransferase catalyzes the conversion of PA into CDP-diacylglycerol. Fifth, CDP-diacylglycerol--glycerol-3-phosphate 3-phosphatidyltransferase synthesizes phosphatidylglycerophosphate (PGP). Sixth, phosphatidylglycerophosphatase and protein-tyrosine phosphatase dephosphorylates PGP to form phosphatidylglycerol (PG). Last, cardiolipin synthase catalyzes the synthesis of cardiolipin by transferring a phosphatidyl group from a second CDP-diacylglycerol to PG. It requires a divalent metal cation cofactor.

## Reactions among these elements
1. Dihydroxyacetone phosphate + NADH => Glycerol 3-phosphate + NAD; catalysed by Glycerol-3-phosphate dehydrogenase [NAD(+)], cytoplasmic (GPD1)
2. Stearidonoyl-CoA + Glycerol 3-phosphate => Coenzyme A + LysoPA(18:4(6Z,9Z,12Z,15Z)/0:0); catalysed by Glycerol-3-phosphate acyltransferase (GPAM)
3. LysoPA(18:4(6Z,9Z,12Z,15Z)/0:0) + Arachidonyl-CoA => Coenzyme A + PA(18:4(6Z,9Z,12Z,15Z)/20:4(5Z,8Z,11Z,14Z)); catalysed by 1-Acyl-sn-glycerol-3-phosphate acyltransferase epsilon

## Proteins
Glycerol-3-phosphate dehydrogenase [NAD(+)], cytoplasmic (GPD1, P21695); 1-Acyl-sn-glycerol-3-phosphate acyltransferase epsilon (AGPAT5, Q9NUQ2); Phosphatidate cytidylyltransferase 2 (CDS2, O95674); CDP-diacylglycerol--glycerol-3-phosphate 3-phosphatidyltransferase, mitochondrial (PGS1, Q32NB8); Phosphatidylglycerophosphatase and protein-tyrosine phosphatase 1 (PTPMT1, Q8WUK0); Cardiolipin synthase (CRLS1, Q9UJA2); Glycerol-3-phosphate acyltransferase

## Genes in the diagram
GPAM

## Metabolites
Arachidonyl-CoA; Coenzyme A; Cytidine monophosphate; Cytidine triphosphate; Dihydroxyacetone phosphate; Glycerol 3-phosphate; Hydrogen Ion; LysoPA(18:4(6Z,9Z,12Z,15Z)/0:0); NAD; NADH; PA(18:4(6Z,9Z,12Z,15Z)/20:4(5Z,8Z,11Z,14Z)); PG(16:0/16:0); Phosphate; Pyrophosphate; Stearidonoyl-CoA; Water

## References
PMID 16678169, PMID 21173190, PMID 22409430, PMID 18238778, PMID 24549054, PMID 7772607, PMID 14702039, PMID 17974005